Phenylalanine metabolism in Propionibacterium acnes (strain KPA171202 / DSM 16379)
Subsystem of Path2Models BMID000000141310, a genome-scale metabolic model of Propionibacterium acnes (strain KPA171202 / DSM 16379). It holds 15 reactions and 10 genes.
The model assigns no subsystems; reactions are grouped by the KEGG pathway of their KEGG reaction, so a group may be only a fragment of its pathway. Arrows are two-way because the pipeline did not curate directions.

reaction | equation | compartment | EC | gene rule | PMID
L-Phenylalanine:2-oxoglutarate aminotransferase | 2-oxoglutarate + L-phenylalanine <-> keto-phenylpyruvate + L-glutamate | intracellular | 2.6.1.1, 2.6.1.24, 2.6.1.42, 2.6.1.5, 2.6.1.57, 2.6.1.58, 2.6.1.60, 2.6.1.7, 2.6.1.9 | PPA0034 or PPA1153 or MetaCyc_GHO9_134_MONOMER or MetaCyc_GHO9_1905_MONOMER | -
L-phenylalanine:NAD+ oxidoreductase (deaminating) | H2O + NAD(+) + L-phenylalanine <-> H(+) + NADH(2-) + NH4(+) + keto-phenylpyruvate | intracellular | 1.4.1.20, 1.4.1.9 | PPA0034 or PPA1153 | -
trans-cinnamate,NADH:oxygen oxidoreductase (2,3-hydroxylating) | H(+) + NADH(2-) + dioxygen + (2E)-3-phenylprop-2-enoate <-> (2E)-3-(cis-5,6-dihydroxycyclohexa-1,3-dien-1-yl)prop-2-enoate + NAD(+) | intracellular | 1.14.12.19 | PPA1547 | -
3-phenylpropanoate,NADH:oxygen oxidoreductase (2,3-hydroxylating) | H(+) + NADH(2-) + 3-phenylpropionate + dioxygen <-> 3-(cis-5,6-dihydroxycyclohexa-1,3-dienyl)propanoate + NAD(+) | intracellular | 1.14.12.19 | PPA1547 | -
(S)-3-hydroxyacyl-CoA:NAD+ oxidoreductase | H(+) + NADH(2-) + 3-oxoadipyl-CoA(5-) <-> 3-hydroxyadipyl-CoA + NAD(+) | intracellular | 1.1.1.157, 1.1.1.35 | - | -
(3S)-3-hydroxyacyl-CoA hydro-lyase | H2O + 2,3-didehydroadipoyl-CoA <-> 3-hydroxyadipyl-CoA | intracellular | 4.2.1.17 | PPA1899 | -
Phenylethylalcohol:NAD+ oxidoreductase | H(+) + NADH(2-) + phenylacetaldehyde <-> 2-phenylethanol + NAD(+) | intracellular | 1.1.1.1, 1.1.1.90 | MetaCyc_GHO9_24_MONOMER or MetaCyc_GHO9_541_MONOMER | -
acetaldehyde:NAD+ oxidoreductase (CoA-acetylating) | H(+) + NADH(2-) + acetyl-CoA(4-) <-> CoA + acetaldehyde + NAD(+) | intracellular | 1.2.1.10 | MetaCyc_GHO9_78_MONOMER | -
L-Phenylalanine:oxygen oxidoreductase (deaminating) | H2O + dioxygen + L-phenylalanine <-> NH4(+) + keto-phenylpyruvate + hydrogen peroxide | intracellular | 1.4.3.2 | PPA0034 or PPA1153 | -
L-phenylalanine:pyruvate aminotransferase | pyruvate + L-phenylalanine <-> keto-phenylpyruvate + L-alanine zwitterion | intracellular | 2.6.1.58 | PPA0034 or PPA1153 | -
2-oxepin-2(3H)-ylideneacetyl-CoA hydrolyase | H2O + oxepin-CoA <-> 3-oxo-5,6-dehydrosuberyl-CoA semialdehyde | intracellular | 3.7.1.16 | - | -
3-oxo-5,6-dehydrosuberyl-CoA semialdehyde:NADP+ oxidoreductase | H2O + 3-oxo-5,6-dehydrosuberyl-CoA semialdehyde + NADP(+) <-> 2 H(+) + 3-oxo-5,6-dehydrosuberyl-CoA + NADPH | intracellular | 1.17.1.7 | - | -
2-(1,2-epoxy-1,2-dihydrophenyl)acetyl-CoA isomerase | oxepin-CoA <-> 2-(1,2-epoxy-1,2-dihydrophenyl)acetyl-CoA | intracellular | 5.3.3.18 | MetaCyc_GHO9_916_MONOMER | -
phenylacetyl-CoA:oxygen oxidoreductase (1,2-epoxidizing) | H2O + 2-(1,2-epoxy-1,2-dihydrophenyl)acetyl-CoA + NADP(+) <-> H(+) + dioxygen + phenylacetyl-CoA(4-) + NADPH | intracellular | 1.14.13.149 | - | -
Phenylacetate:CoA ligase | diphosphate(3-) + AMP + phenylacetyl-CoA(4-) <-> CoA + ATP + phenylacetate | intracellular | 6.2.1.-, 6.2.1.30 | - | -

Genes: PPA0034, PPA1153, MetaCyc_GHO9_134_MONOMER, MetaCyc_GHO9_1905_MONOMER, PPA1547, PPA1899, MetaCyc_GHO9_916_MONOMER, MetaCyc_GHO9_24_MONOMER, MetaCyc_GHO9_541_MONOMER, MetaCyc_GHO9_78_MONOMER